A KEGG organism pathway
Organism: Arachis duranensis (Eukaryotes > Plants > Eudicots > Pea family)
Derived from the reference map by orthology, which does not show that the pathway is active here.
Only part of this genome's gene assignments is listed here.

## Reaction sequence 1
Step 1: Nitrate => Nitrite. Nitrite + NAD+ + H2O <=> Nitrate + NADH + H+ (R00794, EC 1.7.1.1, 1.7.1.2). Catalysed by nitrate reductase (NAD(P)H): 107460801. Alternatively: Nitrite + NADP+ + H2O <=> Nitrate + NADPH + H+ (R00796, EC 1.7.1.2, 1.7.1.3). Catalysed by nitrate reductase (NAD(P)H): 107460801.
Step 2: Nitrite => Ammonia. Ammonia + 2 H2O + 6 Oxidized ferredoxin <=> Nitrite + 6 Reduced ferredoxin + 6 H+ (R00790, EC 1.7.7.1). Catalysed by ferredoxin-nitrite reductase: 107469727.

The pathway described above: Nitrogen cycle - Arachis duranensis
KEGG pathway adu01310
Class: Pathway map

This map is essentially the same as map00910 Nitrogen metabolism, but an emphasis here is how chemical compounds are transformed as a biogeochemical cycle and how different microorganisms are involved in specific transformation processes represented by KEGG module M numbers. They include: nitrogen fixation of converting atmospheric nitrogen to ammonia by diazotrophs, such as Rhizobium and Klebsiella, nitrification or oxidation of ammonia to nitrite and nitrate by denitrifying bacteria, such as Nitrosospira, denitrification or reduction of nitrate ultimately to molecular nitrogen by denitrifying bacteria, such as Pseudomonas, dissimilatory nitrate reduction from nitrate to ammonia by many bacteria including Enterobacteria, and annamox or anaerobic ammonium oxidation for conversion of nitrite and ammonium ion directly to molecular nitrogen by certain Planctomycetota. In the nitrogen cycle, eukaryotes are involved only in the energy-consuming assimilatory nitrate reduction. More details of organism groups responsible for each transformation step can be viewed from Taxonomy mapping.

## Modules complete in this genome
  Assimilatory nitrate reduction, nitrate => ammonia (M00531)
